Pathway: Microbial metabolism in diverse environments - Pseudoalteromonas sp. CF6-2
KEGG pathway pscf01120
Organism: Pseudoalteromonas sp. CF6-2 (Prokaryotes > Bacteria > other Gammaproteobacteria > Pseudoalteromonas)
The steps and any description are KEGG's general ones. This genome's genes are matched to them by orthology.
Only part of this genome's gene assignments is listed here.
Class: Pathway map

[Pentose phosphate pathway (Pentose phosphate cycle) (module M00004, complete in this genome)]
(1) beta-D-Glucose 6-phosphate <=> D-Glucono-1,5-lactone 6-phosphate. beta-D-Glucose 6-phosphate + NADP+ <=> D-Glucono-1,5-lactone 6-phosphate + NADPH + H+ (R02736, EC 1.1.1.363, 1.1.1.49). Catalysed by glucose-6-phosphate 1-dehydrogenase: zwf (L3Q70_10640). Alternatively: beta-D-Glucose 6-phosphate + NAD+ <=> D-Glucono-1,5-lactone 6-phosphate + NADH + H+ (R10907, EC 1.1.1.363). Catalysed by glucose-6-phosphate 1-dehydrogenase: zwf.
(2) D-Glucono-1,5-lactone 6-phosphate <=> 6-Phospho-D-gluconate. D-Glucono-1,5-lactone 6-phosphate + H2O <=> 6-Phospho-D-gluconate (R02035, EC 3.1.1.31). Catalysed by 6-phosphogluconolactonase: pgl (L3Q70_10635).
(3) 6-Phospho-D-gluconate <=> D-Ribulose 5-phosphate. 6-Phospho-D-gluconate + NADP+ <=> D-Ribulose 5-phosphate + CO2 + NADPH + H+ (R01528, EC 1.1.1.44). Catalysed by 6-phosphogluconate dehydrogenase: gndA (L3Q70_08780). Alternatively: 6-Phospho-D-gluconate + NAD+ <=> D-Ribulose 5-phosphate + CO2 + NADH + H+ (R10221, EC 1.1.1.343). Catalysed by 6-phosphogluconate dehydrogenase: gndA.
(4) D-Ribulose 5-phosphate <=> D-Xylulose 5-phosphate (R01529, EC 5.1.3.1). Catalysed by ribulose-phosphate 3-epimerase: rpe (L3Q70_02050).
(5) From the product of step 3: D-Ribulose 5-phosphate <=> D-Ribose 5-phosphate. D-Ribose 5-phosphate <=> D-Ribulose 5-phosphate (R01056, EC 5.3.1.6). Catalysed by ribose 5-phosphate isomerase A: rpiA (L3Q70_03805).
(6) D-Ribose 5-phosphate + D-Xylulose 5-phosphate <=> Sedoheptulose 7-phosphate + D-Glyceraldehyde 3-phosphate. Sedoheptulose 7-phosphate + D-Glyceraldehyde 3-phosphate <=> D-Ribose 5-phosphate + D-Xylulose 5-phosphate (R01641, EC 2.2.1.1). Catalysed by transketolase: tkt (L3Q70_13175), tkt (L3Q70_16410).
(7) Sedoheptulose 7-phosphate + D-Glyceraldehyde 3-phosphate <=> D-Erythrose 4-phosphate + D-Fructose 6-phosphate (R08575, EC 2.2.1.2). Catalysed by transaldolase: tal (L3Q70_03780), tal (L3Q70_16405).
(8) D-Erythrose 4-phosphate + D-Xylulose 5-phosphate <=> D-Fructose 6-phosphate + D-Glyceraldehyde 3-phosphate. D-Fructose 6-phosphate + D-Glyceraldehyde 3-phosphate <=> D-Erythrose 4-phosphate + D-Xylulose 5-phosphate (R01067, EC 2.2.1.1). Catalysed by transketolase: tkt.
(9) D-Fructose 6-phosphate <=> alpha-D-Glucose 6-phosphate. alpha-D-Glucose 6-phosphate <=> D-Fructose 6-phosphate (R13199, EC 5.3.1.9). Catalysed by glucose-6-phosphate isomerase: pgi (L3Q70_10645).
(10) alpha-D-Glucose 6-phosphate <=> beta-D-Glucose 6-phosphate (R02739, EC 5.3.1.9). Catalysed by glucose-6-phosphate isomerase: pgi.

[Methylcitrate cycle (module M00982, complete in this genome)]
(1) Oxaloacetate + Propanoyl-CoA <=> 2-Methylcitrate. 2-Methylcitrate + CoA <=> Propanoyl-CoA + Oxaloacetate + H2O (R00931, EC 2.3.3.5). Catalysed by 2-methylcitrate synthase: prpC (L3Q70_09070).
(2) 2-Methylcitrate <=> 2-Methyl-trans-aconitate. 2-Methylcitrate <=> 2-Methyl-trans-aconitate + H2O (R11263, EC 4.2.1.117). Catalysed by 2-methylcitrate dehydratase (2-methyl-trans-aconitate forming): acnD (L3Q70_09065).
(3) 2-Methyl-trans-aconitate <=> (Z)-But-2-ene-1,2,3-tricarboxylate (R11264, EC 5.3.3.-). Catalysed by 2-methylaconitate isomerase: prpF (L3Q70_09060).
(4) (Z)-But-2-ene-1,2,3-tricarboxylate <=> (2S,3R)-3-Hydroxybutane-1,2,3-tricarboxylate. (2S,3R)-3-Hydroxybutane-1,2,3-tricarboxylate <=> (Z)-But-2-ene-1,2,3-tricarboxylate + H2O (R04425, EC 4.2.1.99). Catalysed by aconitate hydratase 2 / 2-methylisocitrate dehydratase: acnB (L3Q70_01080); aconitate hydratase A / 2-methylisocitrate dehydratase: acnA (L3Q70_00950).
(5) (2S,3R)-3-Hydroxybutane-1,2,3-tricarboxylate <=> Succinate. (2S,3R)-3-Hydroxybutane-1,2,3-tricarboxylate <=> Pyruvate + Succinate (R00409, EC 4.1.3.30). Catalysed by methylisocitrate lyase: prpB (L3Q70_09075).
(6) Succinate <=> Fumarate. Quinone + Succinate <=> Hydroquinone + Fumarate (R02164, EC 1.3.5.1). Catalysed by succinate dehydrogenase flavoprotein subunit: sdhA (L3Q70_07925); succinate dehydrogenase iron-sulfur subunit: L3Q70_07930; succinate dehydrogenase membrane anchor subunit: sdhD (L3Q70_07920).
(7) Fumarate <=> (S)-Malate. Reaction R01082.
(8) (S)-Malate <=> Oxaloacetate. (S)-Malate + NAD+ <=> Oxaloacetate + NADH + H+ (R00342, EC 1.1.1.37). Catalysed by malate dehydrogenase: mdh (L3Q70_02715).

[Assimilatory sulfate reduction, sulfate => H2S (module M00176, complete in this genome)]
(1) Sulfate <=> Adenylyl sulfate. ATP + Sulfate <=> Diphosphate + Adenylyl sulfate (R00529, EC 2.7.7.4). Catalysed by sulfate adenylyltransferase subunit 1: cysN (L3Q70_15025); sulfate adenylyltransferase subunit 2: cysD (L3Q70_15020).
(2) Adenylyl sulfate <=> 3'-Phosphoadenylyl sulfate. ATP + Adenylyl sulfate <=> ADP + 3'-Phosphoadenylyl sulfate (R00509, EC 2.7.1.25). Catalysed by adenylylsulfate kinase: cysC (L3Q70_15035).
(3) 3'-Phosphoadenylyl sulfate <=> Sulfite. Thioredoxin + 3'-Phosphoadenylyl sulfate <=> Thioredoxin disulfide + Sulfite + Adenosine 3',5'-bisphosphate (R02021, EC 1.8.4.8). Catalysed by phosphoadenosine phosphosulfate reductase: L3Q70_00925.
(4) Sulfite <=> Hydrogen sulfide. Hydrogen sulfide + 3 NADP+ + 3 H2O <=> Sulfite + 3 NADPH + 3 H+ (R00858, EC 1.8.1.2). Catalysed by sulfite reductase (NADPH) hemoprotein beta-component: cysI (L3Q70_00920).

[Reductive pentose phosphate cycle (Calvin cycle) (module M00165, partly present)]
(1) CO2 + D-Ribulose 1,5-bisphosphate <=> 3-Phospho-D-glycerate. Reaction R00024.
(2) 3-Phospho-D-glycerate <=> 3-Phospho-D-glyceroyl phosphate. Reaction R01512.
(3) 3-Phospho-D-glyceroyl phosphate <=> D-Glyceraldehyde 3-phosphate. Reaction R01061 or R01063.
(4) D-Glyceraldehyde 3-phosphate <=> Glycerone phosphate (R01015, EC 5.3.1.1). Catalysed by triosephosphate isomerase (TIM): tpiA (L3Q70_05830).
(5) D-Glyceraldehyde 3-phosphate + Glycerone phosphate <=> D-Fructose 1,6-bisphosphate. D-Fructose 1,6-bisphosphate <=> Glycerone phosphate + D-Glyceraldehyde 3-phosphate (R01068, EC 4.1.2.13). Catalysed by fructose-bisphosphate aldolase, class II: fba (L3Q70_12985).
(6) D-Fructose 1,6-bisphosphate <=> D-Fructose 6-phosphate. Reaction R00762.
(7) D-Fructose 6-phosphate + D-Glyceraldehyde 3-phosphate <=> D-Erythrose 4-phosphate + D-Xylulose 5-phosphate. Reaction R01067 (tkt), as in step 8 of module M00004.
(8) D-Erythrose 4-phosphate + Glycerone phosphate <=> Sedoheptulose 1,7-bisphosphate. Sedoheptulose 1,7-bisphosphate <=> Glycerone phosphate + D-Erythrose 4-phosphate (R01829, EC 4.1.2.13). Catalysed by fructose-bisphosphate aldolase, class II: fba.
(9) From the product of step 7: D-Erythrose 4-phosphate + D-Fructose 6-phosphate <=> Sedoheptulose 7-phosphate + D-Glyceraldehyde 3-phosphate. Reaction R08575 (tal), as in step 7 of module M00004.
(10) From the product of step 8: Sedoheptulose 1,7-bisphosphate <=> Sedoheptulose 7-phosphate. Reaction R01845.
(11) Sedoheptulose 7-phosphate + D-Glyceraldehyde 3-phosphate <=> D-Ribose 5-phosphate + D-Xylulose 5-phosphate. Reaction R01641 (tkt), as in step 6 of module M00004.
(12) D-Ribose 5-phosphate <=> D-Ribulose 5-phosphate. Reaction R01056 (rpiA), as in step 5 of module M00004.
(13) From the product of step 11: D-Xylulose 5-phosphate <=> D-Ribulose 5-phosphate. Reaction R01529 (rpe), as in step 4 of module M00004.
(14) D-Ribulose 5-phosphate <=> D-Ribulose 1,5-bisphosphate. Reaction R01523.

[Further reactions]
* Acetyl-CoA <=> Malonyl-CoA. ATP + Acetyl-CoA + HCO3- <=> ADP + Orthophosphate + Malonyl-CoA (R00742, EC 6.4.1.2). Catalysed by acetyl-CoA carboxylase, biotin carboxylase subunit: accC (L3Q70_01205); acetyl-CoA carboxylase carboxyl transferase subunit beta: accD (L3Q70_11175); acetyl-CoA carboxylase biotin carboxyl carrier protein: accB (L3Q70_01200).
* 3-Hydroxypropionyl-CoA <=> Propenoyl-CoA. 3-Hydroxypropionyl-CoA <=> Propenoyl-CoA + H2O (R03045, EC 4.2.1.17). Catalysed by 3-hydroxyacyl-CoA dehydrogenase / enoyl-CoA hydratase / 3-hydroxybutyryl-CoA epimerase: fadJ (L3Q70_11480); 3-hydroxyacyl-CoA dehydrogenase / enoyl-CoA hydratase / 3-hydroxybutyryl-CoA epimerase / enoyl-CoA isomerase: fadB (L3Q70_00050).
* Crotonoyl-CoA <=> (S)-3-Hydroxybutanoyl-CoA. (S)-3-Hydroxybutanoyl-CoA <=> Crotonoyl-CoA + H2O (R03026, EC 4.2.1.17). Catalysed by 3-hydroxyacyl-CoA dehydrogenase / enoyl-CoA hydratase / 3-hydroxybutyryl-CoA epimerase: fadJ; 3-hydroxyacyl-CoA dehydrogenase / enoyl-CoA hydratase / 3-hydroxybutyryl-CoA epimerase / enoyl-CoA isomerase: fadB.
* (S)-3-Hydroxybutanoyl-CoA <=> Acetoacetyl-CoA. (S)-3-Hydroxybutanoyl-CoA + NAD+ <=> Acetoacetyl-CoA + NADH + H+ (R01975, EC 1.1.1.35). Catalysed by 3-hydroxyacyl-CoA dehydrogenase / enoyl-CoA hydratase / 3-hydroxybutyryl-CoA epimerase: fadJ; 3-hydroxyacyl-CoA dehydrogenase / enoyl-CoA hydratase / 3-hydroxybutyryl-CoA epimerase / enoyl-CoA isomerase: fadB.
* Acetoacetyl-CoA <=> Acetyl-CoA. 2 Acetyl-CoA <=> CoA + Acetoacetyl-CoA (R00238, EC 2.3.1.16, 2.3.1.9). Catalysed by acetyl-CoA C-acetyltransferase: L3Q70_08200; acetyl-CoA acyltransferase: fadA (L3Q70_00045), fadI (L3Q70_11485).
* Phosphoenolpyruvate <=> Oxaloacetate. Orthophosphate + Oxaloacetate <=> H2O + Phosphoenolpyruvate + CO2 (R00345, EC 4.1.1.31). Catalysed by phosphoenolpyruvate carboxylase: ppc (L3Q70_17735).
* Succinate <=> Succinyl-CoA. ATP + Succinate + CoA <=> ADP + Orthophosphate + Succinyl-CoA (R00405, EC 6.2.1.5). Catalysed by succinyl-CoA synthetase alpha subunit: sucD (L3Q70_07950); succinyl-CoA synthetase beta subunit: sucC (L3Q70_07945).
* Isocitrate <=> cis-Aconitate. Isocitrate <=> cis-Aconitate + H2O (R01900, EC 4.2.1.3). Catalysed by aconitate hydratase 2 / 2-methylisocitrate dehydratase: acnB; aconitate hydratase A / 2-methylisocitrate dehydratase: acnA.
* cis-Aconitate <=> Citrate. Citrate <=> cis-Aconitate + H2O (R01325, EC 4.2.1.3). Catalysed by aconitate hydratase 2 / 2-methylisocitrate dehydratase: acnB; aconitate hydratase A / 2-methylisocitrate dehydratase: acnA.
* Oxaloacetate + Acetyl-CoA <=> Citrate. Citrate + CoA <=> Acetyl-CoA + H2O + Oxaloacetate (R00351, EC 2.3.3.1, 2.3.3.5). Catalysed by citrate synthase: L3Q70_07910; 2-methylcitrate synthase: prpC.
* 2-Oxoglutarate <=> L-Glutamate. L-Glutamate + NADP+ + H2O <=> 2-Oxoglutarate + Ammonia + NADPH + H+ (R00248, EC 1.4.1.13, 1.4.1.4). Catalysed by glutamate dehydrogenase (NADP+): gdhA (L3Q70_08855); glutamate synthase (NADPH) large chain: gltB (L3Q70_06710).
* 5-Oxopentanoate <=> Glutarate. 5-Oxopentanoate + NAD+ + H2O <=> Glutarate + NADH + H+ (R02401, EC 1.2.1.20). Catalysed by succinate-semialdehyde dehydrogenase / glutarate-semialdehyde dehydrogenase: L3Q70_01600.
* 2-Phospho-D-glycerate <=> Phosphoenolpyruvate. 2-Phospho-D-glycerate <=> Phosphoenolpyruvate + H2O (R00658, EC 4.2.1.11). Catalysed by enolase 1/2/3: eno (L3Q70_12090).
* 5-Carboxy-2-pentenoyl-CoA <=> (3S)-3-Hydroxyadipyl-CoA. 5-Carboxy-2-pentenoyl-CoA + H2O <=> (3S)-3-Hydroxyadipyl-CoA (R06942, EC 4.2.1.17). Catalysed by 3-hydroxyacyl-CoA dehydrogenase / enoyl-CoA hydratase / 3-hydroxybutyryl-CoA epimerase: fadJ; 3-hydroxyacyl-CoA dehydrogenase / enoyl-CoA hydratase / 3-hydroxybutyryl-CoA epimerase / enoyl-CoA isomerase: fadB.
* (3S)-3-Hydroxyadipyl-CoA <=> 3-Oxoadipyl-CoA. (3S)-3-Hydroxyadipyl-CoA + NAD+ <=> 3-Oxoadipyl-CoA + NADH + H+ (R06941, EC 1.1.1.35). Catalysed by 3-hydroxyacyl-CoA dehydrogenase / enoyl-CoA hydratase / 3-hydroxybutyryl-CoA epimerase: fadJ; 3-hydroxyacyl-CoA dehydrogenase / enoyl-CoA hydratase / 3-hydroxybutyryl-CoA epimerase / enoyl-CoA isomerase: fadB.
* 3-Oxoadipyl-CoA <=> Succinyl-CoA. Succinyl-CoA + Acetyl-CoA <=> CoA + 3-Oxoadipyl-CoA (R00829, EC 2.3.1.16). Catalysed by acetyl-CoA acyltransferase: fadA, fadI.
* Acetyl phosphate <=> Acetyl-CoA. Acetyl-CoA + Orthophosphate <=> CoA + Acetyl phosphate (R00230, EC 2.3.1.8). Catalysed by phosphate acetyltransferase: pta (L3Q70_07370).
* Acetate <=> Acetyl-CoA. ATP + Acetate + CoA <=> AMP + Diphosphate + Acetyl-CoA (R00235, EC 6.2.1.1). Catalysed by acetyl-CoA synthetase: acs (L3Q70_13050).
* 10-Formyltetrahydrofolate <=> 5,10-Methenyltetrahydrofolate. 5,10-Methenyltetrahydrofolate + H2O <=> 10-Formyltetrahydrofolate + H+ (R01655, EC 3.5.4.9). Catalysed by methylenetetrahydrofolate dehydrogenase (NADP+) / methenyltetrahydrofolate cyclohydrolase: folD (L3Q70_11110).
* 5,10-Methenyltetrahydrofolate <=> 5,10-Methylenetetrahydrofolate. 5,10-Methylenetetrahydrofolate + NADP+ <=> 5,10-Methenyltetrahydrofolate + NADPH (R01220, EC 1.5.1.5). Catalysed by methylenetetrahydrofolate dehydrogenase (NADP+) / methenyltetrahydrofolate cyclohydrolase: folD.
* (2R)-3-Sulfolactate <=> 3-Sulfopyruvate. (2R)-3-Sulfolactate + NAD+ <=> 3-Sulfopyruvate + NADH + H+ (R07136, EC 1.1.1.37). Catalysed by malate dehydrogenase: mdh.
* L-Aspartate <=> 4-Phospho-L-aspartate. ATP + L-Aspartate <=> ADP + 4-Phospho-L-aspartate (R00480, EC 2.7.2.4). Catalysed by aspartate kinase: lysC (L3Q70_09885), L3Q70_12440; bifunctional aspartokinase / homoserine dehydrogenase 1: thrA (L3Q70_03585).
* 6-Phospho-D-gluconate <=> 2-Dehydro-3-deoxy-6-phospho-D-gluconate. 6-Phospho-D-gluconate <=> 2-Dehydro-3-deoxy-6-phospho-D-gluconate + H2O (R02036, EC 4.2.1.12). Catalysed by phosphogluconate dehydratase: edd (L3Q70_07525).
* Acetaldehyde <=> Acetate. Acetaldehyde + NADP+ + H2O <=> Acetate + NADPH + H+ (R00711, EC 1.2.1.-). Catalysed by aldehyde dehydrogenase: L3Q70_19480.
* Glycolaldehyde <=> Glycolate. Glycolaldehyde + NAD+ + H2O <=> Glycolate + NADH + H+ (R01333, EC 1.2.1.21). Catalysed by lactaldehyde dehydrogenase / glycolaldehyde dehydrogenase: aldA (L3Q70_09970).
* Fumarate + Acetoacetate <=> 4-Fumarylacetoacetate. Acetoacetate + Fumarate <=> 4-Fumarylacetoacetate + H2O (R01364, EC 3.7.1.2). Catalysed by fumarylacetoacetase: fahA (L3Q70_05365).
* Pyruvate <=> Phosphoenolpyruvate. ATP + Pyruvate <=> ADP + Phosphoenolpyruvate (R00200, EC 2.7.1.40). Catalysed by pyruvate kinase: pyk (L3Q70_08785).
* Pyruvate <=> Acetyl-CoA. Pyruvate + CoA + NAD+ <=> Acetyl-CoA + CO2 + NADH + H+ (R00209, EC 1.2.1.104). Catalysed by pyruvate dehydrogenase E1 component: aceE (L3Q70_02670); dihydrolipoyl dehydrogenase: lpdA (L3Q70_02680); pyruvate dehydrogenase E2 component (dihydrolipoyllysine-residue acetyltransferase): aceF (L3Q70_02675).
* Succinate semialdehyde <=> Succinate. Succinate semialdehyde + NAD+ + H2O <=> Succinate + NADH + H+ (R00713, EC 1.2.1.16). Catalysed by succinate-semialdehyde dehydrogenase / glutarate-semialdehyde dehydrogenase: L3Q70_01600.
* Succinate semialdehyde <=> Succinate. Succinate semialdehyde + NADP+ + H2O <=> Succinate + NADPH + H+ (R00714, EC 1.2.1.16, 1.2.1.79). Catalysed by succinate-semialdehyde dehydrogenase / glutarate-semialdehyde dehydrogenase: L3Q70_01600.
* L-Glutamate <=> L-Glutamine. 2 L-Glutamate + NADP+ <=> L-Glutamine + 2-Oxoglutarate + NADPH + H+ (R00114, EC 1.4.1.13). Catalysed by glutamate synthase (NADPH) large chain: gltB.
* 2-Oxoglutarate <=> Succinyl-CoA. 2-Oxoglutarate + CoA + NAD+ <=> Succinyl-CoA + CO2 + NADH + H+ (R08549, EC 1.2.1.105). Catalysed by dihydrolipoyl dehydrogenase: lpdA; 2-oxoglutarate dehydrogenase E2 component (dihydrolipoamide succinyltransferase): odhB (L3Q70_07940).
* L-Glutamate <=> L-Glutamyl-tRNA(Glu). tRNA(Glu) + L-Glutamate + ATP <=> L-Glutamyl-tRNA(Glu) + Diphosphate + AMP (R05578, EC 6.1.1.17). Catalysed by glutamyl-tRNA synthetase: gltX (L3Q70_12780).
* L-Glutamyl-tRNA(Glu) <=> (S)-4-Amino-5-oxopentanoate. L-Glutamyl-tRNA(Glu) + NADPH + H+ <=> (S)-4-Amino-5-oxopentanoate + tRNA(Glu) + NADP+ (R04109, EC 1.2.1.70). Catalysed by glutamyl-tRNA reductase: hemA (L3Q70_06270).
* 5-Aminolevulinate <=> Porphobilinogen. 2 5-Aminolevulinate <=> Porphobilinogen + 2 H2O (R00036, EC 4.2.1.24). Catalysed by porphobilinogen synthase: hemB (L3Q70_16050).
* Porphobilinogen <=> Hydroxymethylbilane. 4 Porphobilinogen + H2O <=> Hydroxymethylbilane + 4 Ammonia (R00084, EC 2.5.1.61). Catalysed by hydroxymethylbilane synthase: hemC (L3Q70_00570).
* Uroporphyrinogen III <=> Precorrin 2. 2 S-Adenosyl-L-methionine + Uroporphyrinogen III <=> 2 S-Adenosyl-L-homocysteine + Precorrin 2 (R03194, EC 2.1.1.107). Catalysed by uroporphyrin-III C-methyltransferase / precorrin-2 dehydrogenase / sirohydrochlorin ferrochelatase: cysG (L3Q70_15015); uroporphyrin-III C-methyltransferase: L3Q70_00575.
* Precorrin 2 <=> Sirohydrochlorin. Precorrin 2 + NAD+ <=> Sirohydrochlorin + NADH + H+ (R03947, EC 1.3.1.76). Catalysed by uroporphyrin-III C-methyltransferase / precorrin-2 dehydrogenase / sirohydrochlorin ferrochelatase: cysG.
* 3-Phospho-D-glycerate <=> 3-Phosphonooxypyruvate. 3-Phospho-D-glycerate + NAD+ <=> 3-Phosphonooxypyruvate + NADH + H+ (R01513, EC 1.1.1.95). Catalysed by D-3-phosphoglycerate dehydrogenase / 2-oxoglutarate reductase: serA (L3Q70_03800).
* Glycerone phosphate <=> Methylglyoxal. Glycerone phosphate <=> Methylglyoxal + Orthophosphate (R01016, EC 4.2.3.3). Catalysed by methylglyoxal synthase: L3Q70_05330.
* D-Lysine <=> 6-Amino-2-oxohexanoate. D-Lysine + 2-Oxo acid <=> 6-Amino-2-oxohexanoate + D-Amino acid (R02851, EC 2.6.1.21). Catalysed by D-alanine transaminase: L3Q70_17040.
* L-Serine <=> O-Acetyl-L-serine. L-Serine + Acetyl-CoA <=> O-Acetyl-L-serine + CoA (R00586, EC 2.3.1.30). Catalysed by serine O-acetyltransferase: cysE (L3Q70_12750).
* Hydrogen sulfide + O-Acetyl-L-serine <=> Acetate + L-Cysteine. O-Acetyl-L-serine + Hydrogen sulfide <=> L-Cysteine + Acetate (R00897, EC 2.5.1.47). Catalysed by cysteine synthase: cysK (L3Q70_06875).
* 2-Phospho-D-glycerate <=> 3-Phospho-D-glycerate (R01518, EC 5.4.2.12). Catalysed by 2,3-bisphosphoglycerate-independent phosphoglycerate mutase: gpmM (L3Q70_02560).
* alpha-D-Glucose 6-phosphate <=> beta-D-Fructose 6-phosphate (R02740, EC 5.3.1.9). Catalysed by glucose-6-phosphate isomerase: pgi.
* Homogentisate <=> 4-Maleylacetoacetate. Homogentisate + Oxygen <=> 4-Maleylacetoacetate (R02519, EC 1.13.11.5). Catalysed by homogentisate 1,2-dioxygenase: hmgA (L3Q70_17605).
* 4-Maleylacetoacetate <=> 4-Fumarylacetoacetate (R03181, EC 5.2.1.2). Catalysed by maleylacetoacetate isomerase: maiA (L3Q70_17610).
* S-Formylglutathione <=> Formate. S-Formylglutathione + H2O <=> Formate + Glutathione (R00527, EC 3.1.2.12). Catalysed by S-formylglutathione hydrolase: fghA (L3Q70_07660).
* L-Aspartate 4-semialdehyde <=> (2S,4S)-4-Hydroxy-2,3,4,5-tetrahydrodipicolinate. L-Aspartate 4-semialdehyde + Pyruvate <=> (2S,4S)-4-Hydroxy-2,3,4,5-tetrahydrodipicolinate + H2O (R10147, EC 4.3.3.7). Catalysed by 4-hydroxy-tetrahydrodipicolinate synthase: dapA (L3Q70_01060), dapA (L3Q70_19025).
* 3-Hydroxypimeloyl-CoA <=> 3-Oxopimeloyl-CoA. 3-Hydroxypimeloyl-CoA + NAD+ <=> 3-Oxopimeloyl-CoA + NADH + H+ (R05305, EC 1.1.1.35). Catalysed by 3-hydroxyacyl-CoA dehydrogenase / enoyl-CoA hydratase / 3-hydroxybutyryl-CoA epimerase: fadJ; 3-hydroxyacyl-CoA dehydrogenase / enoyl-CoA hydratase / 3-hydroxybutyryl-CoA epimerase / enoyl-CoA isomerase: fadB.
* 3-Oxopimeloyl-CoA <=> Glutaryl-CoA. 3-Oxopimeloyl-CoA + CoA <=> Glutaryl-CoA + Acetyl-CoA (R05586, EC 2.3.1.16). Catalysed by acetyl-CoA acyltransferase: fadA, fadI.
* Ammonia <=> L-Glutamine. ATP + L-Glutamate + Ammonia <=> ADP + Orthophosphate + L-Glutamine (R00253, EC 6.3.1.2). Catalysed by glutamine synthetase: glnA (L3Q70_00990).
* 3'-Phosphoadenylyl sulfate <=> Adenylyl sulfate. 3'-Phosphoadenylyl sulfate + H2O <=> Adenylyl sulfate + Orthophosphate (R00508, EC 3.1.3.7). Catalysed by 3'(2'), 5'-bisphosphate nucleotidase: cysQ (L3Q70_00730), cysQ (L3Q70_15040).
* O-Succinyl-L-homoserine + Hydrogen sulfide <=> L-Homocysteine + Succinate (R01288, EC 2.5.1.48). Catalysed by cystathionine gamma-synthase: metB (L3Q70_01980).
* Thiosulfate <=> Sulfite. Thiosulfate + Cyanide ion <=> Sulfite + Thiocyanate (R01931, EC 2.8.1.1). Catalysed by thiosulfate sulfurtransferase: glpE (L3Q70_13510).
* D-Glucose 1-phosphate <=> UDP-glucose. UTP + D-Glucose 1-phosphate <=> Diphosphate + UDP-glucose (R00289, EC 2.7.7.9). Catalysed by UTP--glucose-1-phosphate uridylyltransferase: galU (L3Q70_01810), galU (L3Q70_12055).
* O-Phospho-L-serine <=> L-Serine. O-Phospho-L-serine + H2O <=> L-Serine + Orthophosphate (R00582, EC 3.1.3.3). Catalysed by phosphoserine phosphatase: serB (L3Q70_12660).
* Ethanol <=> Acetaldehyde. Ethanol + NAD+ <=> Acetaldehyde + NADH + H+ (R00754, EC 1.1.1.1). Catalysed by alcohol dehydrogenase, propanol-preferring: adhP (L3Q70_18345).
* D-Fructose 1-phosphate <=> Glycerone phosphate. D-Fructose 1-phosphate <=> Glycerone phosphate + D-Glyceraldehyde (R02568, EC 4.1.2.13). Catalysed by fructose-bisphosphate aldolase, class II: fba.
* beta-D-Glucose <=> beta-D-Glucose 6-phosphate. ATP + beta-D-Glucose <=> ADP + beta-D-Glucose 6-phosphate (R01600, EC 2.7.1.2). Catalysed by glucokinase: glk (L3Q70_07515).
* alpha-D-Glucose <=> alpha-D-Glucose 6-phosphate. ATP + alpha-D-Glucose <=> ADP + alpha-D-Glucose 6-phosphate (R01786, EC 2.7.1.2). Catalysed by glucokinase: glk.
* D-Glucose 1-phosphate <=> alpha-D-Glucose 6-phosphate (R00959, EC 5.4.2.2). Catalysed by phosphoglucomutase: pgm (L3Q70_08700).
* Pyridoxamine <=> Pyridoxal. Pyridoxamine + H2O + Oxygen <=> Pyridoxal + Ammonia + Hydrogen peroxide (R01710, EC 1.4.3.5). Catalysed by pyridoxamine 5'-phosphate oxidase: pdxH (L3Q70_12675).
* Pyridoxine <=> Pyridoxal. Pyridoxine + Oxygen <=> Pyridoxal + Hydrogen peroxide (R01711, EC 1.4.3.5). Catalysed by pyridoxamine 5'-phosphate oxidase: pdxH.
* L-Homoserine <=> O-Phospho-L-homoserine. ATP + L-Homoserine <=> ADP + O-Phospho-L-homoserine (R01771, EC 2.7.1.39). Catalysed by homoserine kinase: thrB (L3Q70_03590).
* O-Phospho-L-homoserine <=> L-Threonine. O-Phospho-L-homoserine + H2O <=> L-Threonine + Orthophosphate (R01466, EC 4.2.3.1). Catalysed by threonine synthase: thrC (L3Q70_03595).
* L-Threonine <=> Glycine. L-Threonine <=> Glycine + Acetaldehyde (R00751, EC 4.1.2.48). Catalysed by threonine aldolase: ltaE (L3Q70_17970).
* L-Homoserine <=> L-Aspartate 4-semialdehyde. L-Homoserine + NAD+ <=> L-Aspartate 4-semialdehyde + NADH + H+ (R01773, EC 1.1.1.3). Catalysed by bifunctional aspartokinase / homoserine dehydrogenase 1: thrA.
* L-Homoserine <=> L-Aspartate 4-semialdehyde. L-Homoserine + NADP+ <=> L-Aspartate 4-semialdehyde + NADPH + H+ (R01775, EC 1.1.1.3). Catalysed by bifunctional aspartokinase / homoserine dehydrogenase 1: thrA.
* L-Homoserine <=> O-Succinyl-L-homoserine. Succinyl-CoA + L-Homoserine <=> CoA + O-Succinyl-L-homoserine (R01777, EC 2.3.1.46). Catalysed by homoserine O-acetyltransferase/O-succinyltransferase: L3Q70_16105; homoserine O-succinyltransferase/O-acetyltransferase: metA (L3Q70_04025).
* (S)-Lactaldehyde <=> (S)-Lactate. (S)-Lactaldehyde + NAD+ + H2O <=> (S)-Lactate + NADH + H+ (R01446, EC 1.2.1.22). Catalysed by lactaldehyde dehydrogenase / glycolaldehyde dehydrogenase: aldA.
* N-Succinyl-LL-2,6-diaminoheptanedioate <=> LL-2,6-Diaminoheptanedioate. N-Succinyl-LL-2,6-diaminoheptanedioate + H2O <=> Succinate + LL-2,6-Diaminoheptanedioate (R02734, EC 3.5.1.18). Catalysed by succinyl-diaminopimelate desuccinylase: dapE (L3Q70_05450), dapE (L3Q70_07350).
* LL-2,6-Diaminoheptanedioate <=> meso-2,6-Diaminoheptanedioate (R02735, EC 5.1.1.7). Catalysed by diaminopimelate epimerase: dapF (L3Q70_00545).
* meso-2,6-Diaminoheptanedioate <=> L-Lysine. meso-2,6-Diaminoheptanedioate <=> L-Lysine + CO2 (R00451, EC 4.1.1.20). Catalysed by diaminopimelate decarboxylase: lysA (L3Q70_00550).
* 7-Methyl-3-oxo-6-octenoyl-CoA <=> 5-Methylhex-4-enoyl-CoA + Acetyl-CoA. 7-Methyl-3-oxo-6-octenoyl-CoA + CoA <=> 5-Methylhex-4-enoyl-CoA + Acetyl-CoA (R08091, EC 2.3.1.16). Catalysed by acetyl-CoA acyltransferase: fadA, fadI.
* (2E)-5-Methylhexa-2,4-dienoyl-CoA <=> 3-Hydroxy-5-methylhex-4-enoyl-CoA. (2E)-5-Methylhexa-2,4-dienoyl-CoA + H2O <=> 3-Hydroxy-5-methylhex-4-enoyl-CoA (R08093, EC 4.2.1.17). Catalysed by 3-hydroxyacyl-CoA dehydrogenase / enoyl-CoA hydratase / 3-hydroxybutyryl-CoA epimerase: fadJ; 3-hydroxyacyl-CoA dehydrogenase / enoyl-CoA hydratase / 3-hydroxybutyryl-CoA epimerase / enoyl-CoA isomerase: fadB.
* 3-Hydroxy-5-methylhex-4-enoyl-CoA <=> 5-Methyl-3-oxo-4-hexenoyl-CoA. 3-Hydroxy-5-methylhex-4-enoyl-CoA + NAD+ <=> 5-Methyl-3-oxo-4-hexenoyl-CoA + NADH + H+ (R08094, EC 1.1.1.35). Catalysed by 3-hydroxyacyl-CoA dehydrogenase / enoyl-CoA hydratase / 3-hydroxybutyryl-CoA epimerase: fadJ; 3-hydroxyacyl-CoA dehydrogenase / enoyl-CoA hydratase / 3-hydroxybutyryl-CoA epimerase / enoyl-CoA isomerase: fadB.
* 5-Methyl-3-oxo-4-hexenoyl-CoA <=> 3-Methylcrotonyl-CoA. 5-Methyl-3-oxo-4-hexenoyl-CoA + CoA <=> 3-Methylcrotonyl-CoA + Acetyl-CoA (R08095, EC 2.3.1.16). Catalysed by acetyl-CoA acyltransferase: fadA, fadI.
* O-Phospho-L-serine <=> 3-Phosphonooxypyruvate. O-Phospho-L-serine + 2-Oxoglutarate <=> 3-Phosphonooxypyruvate + L-Glutamate (R04173, EC 2.6.1.52). Catalysed by phosphoserine aminotransferase: serC (L3Q70_08010).
* 2,3,4,5-Tetrahydrodipicolinate <=> (2S,4S)-4-Hydroxy-2,3,4,5-tetrahydrodipicolinate. 2,3,4,5-Tetrahydrodipicolinate + NAD+ + H2O <=> (2S,4S)-4-Hydroxy-2,3,4,5-tetrahydrodipicolinate + NADH + H+ (R04198, EC 1.17.1.8). Catalysed by 4-hydroxy-tetrahydrodipicolinate reductase: dapB (L3Q70_06770).
* 2,3,4,5-Tetrahydrodipicolinate <=> (2S,4S)-4-Hydroxy-2,3,4,5-tetrahydrodipicolinate. 2,3,4,5-Tetrahydrodipicolinate + NADP+ + H2O <=> (2S,4S)-4-Hydroxy-2,3,4,5-tetrahydrodipicolinate + NADPH + H+ (R04199, EC 1.17.1.8). Catalysed by 4-hydroxy-tetrahydrodipicolinate reductase: dapB.
* trans-3-Chloro-2-propene-1-ol <=> trans-3-Chloroallyl aldehyde. trans-3-Chloro-2-propene-1-ol + NAD+ <=> trans-3-Chloroallyl aldehyde + NADH + H+ (R05233, EC 1.1.1.1). Catalysed by alcohol dehydrogenase, propanol-preferring: adhP.
* cis-3-Chloro-2-propene-1-ol <=> cis-3-Chloroallyl aldehyde. cis-3-Chloro-2-propene-1-ol + NAD+ <=> cis-3-Chloroallyl aldehyde + NADH + H+ (R05234, EC 1.1.1.1). Catalysed by alcohol dehydrogenase, propanol-preferring: adhP.
* Benzoylacetyl-CoA <=> Benzoyl-CoA. Benzoylacetyl-CoA + CoA <=> Benzoyl-CoA + Acetyl-CoA (R05506, EC 2.3.1.16). Catalysed by acetyl-CoA acyltransferase: fadA, fadI.
* 1-Hydroxymethylnaphthalene <=> 1-Naphthaldehyde. 1-Hydroxymethylnaphthalene + NAD+ <=> 1-Naphthaldehyde + NADH + H+ (R06917, EC 1.1.1.1). Catalysed by alcohol dehydrogenase, propanol-preferring: adhP.
* (2-Naphthyl)methanol <=> 2-Naphthaldehyde. (2-Naphthyl)methanol + NAD+ <=> 2-Naphthaldehyde + NADH + H+ (R06927, EC 1.1.1.1). Catalysed by alcohol dehydrogenase, propanol-preferring: adhP.
* 3,24-Dioxocholest-4-en-26-oyl-CoA <=> 3-Oxochol-4-en-24-oyl-CoA. 3,24-Dioxocholest-4-en-26-oyl-CoA + CoA <=> 3-Oxochol-4-en-24-oyl-CoA + Propanoyl-CoA (R13467, EC 2.3.1.16). Catalysed by acetyl-CoA acyltransferase: fadA, fadI.
* 3,22-Dioxochol-4-en-24-oyl-CoA <=> 3-Oxopregnene-20-carboxyl-CoA. 3,22-Dioxochol-4-en-24-oyl-CoA + CoA <=> 3-Oxopregnene-20-carboxyl-CoA + Acetyl-CoA (R13471, EC 2.3.1.16). Catalysed by acetyl-CoA acyltransferase: fadA, fadI.
* 3-[(3aS,4S,5R,7aS)-5-Hydroxy-7a-methyl-1-oxooctahydro-1H-inden-4-yl]-3-oxopropanoyl-CoA <=> (3aS,4S,5R,7aS)-5-Hydroxy-7a-methyl-1-oxooctahydro-1H-indene-4-carboxyl-CoA + Acetyl-CoA. 3-[(3aS,4S,5R,7aS)-5-Hydroxy-7a-methyl-1-oxooctahydro-1H-inden-4-yl]-3-oxopropanoyl-CoA + CoA <=> (3aS,4S,5R,7aS)-5-Hydroxy-7a-methyl-1-oxooctahydro-1H-indene-4-carboxyl-CoA + Acetyl-CoA (R13479, EC 2.3.1.16). Catalysed by acetyl-CoA acyltransferase: fadA, fadI.
* 9-Carboxy-6-methyl-3,7-dioxononanoyl-CoA <=> 7-Carboxy-4-methyl-5-oxoheptanoyl-CoA. 9-Carboxy-6-methyl-3,7-dioxononanoyl-CoA + CoA <=> 7-Carboxy-4-methyl-5-oxoheptanoyl-CoA + Acetyl-CoA (R13483, EC 2.3.1.16). Catalysed by acetyl-CoA acyltransferase: fadA, fadI.

[Other genes on the map]
* fdx (L3Q70_01595): ferredoxin, 2Fe-2S [K04755]

[Modules complete in this genome]
* Pentose phosphate pathway (Pentose phosphate cycle) (M00004)
* Pentose phosphate pathway, oxidative phase, glucose-6P => ribulose-5P (M00006)
* Pentose phosphate pathway, non-oxidative phase, fructose-6P => ribose-5P (M00007)
* Entner-Doudoroff pathway, glucose-6P => glyceraldehyde-3P + pyruvate (M00008)
* Assimilatory sulfate reduction, sulfate => H2S (M00176)
* Phosphate acetyltransferase-acetate kinase pathway, acetyl-CoA => acetate (M00579)
* CAM (Crassulacean acid metabolism), dark (M00168)
* Methylcitrate cycle (M00982)
